Arginine and proline metabolism in Staphylococcus aureus M1320
Subsystem of AGORA2 Staphylococcus aureus M1320, a genome-scale metabolic model of Staphylococcus aureus M1320, version 2.01. It holds 24 reactions and 25 genes.

- 5-Deoxyadenosine + H2O -> 5-deoxyribose + Adenine in the cytosol. 5-deoxyadenosine nuclosidase, no gene assigned.
- N(2)-acetyl-L-ornithine + 2-Oxoglutarate <-> 2-acetamido-5-oxopentanoate + L-glutamate in the cytosol. acetylornithine transaminase (EC 2.6.1.11), encoded by 1158486.3.2397_7.peg.
- N(2)-acetyl-L-ornithine + L-glutamate <-> N-acetyl-L-glutamate(2-) + Ornithine in the cytosol. ornithine transacetylase (EC 2.3.1.35), encoded by 1158486.3.1522_17.peg.
- N-acetyl-L-glutamate(2-) + ATP -> N-acetyl-L-gamma-glutamyl phosphate(3-) + ADP in the cytosol. acetylglutamate kinase (EC 2.7.2.8), encoded by 1158486.3.2396_19_1.peg.
- 2-Oxoglutarate + Ornithine -> L-Glutamate 5-semialdehyde + L-glutamate in the cytosol. ornithine transaminase (EC 2.6.1.13), encoded by U7Q_RS16110.
- S-Adenosyl-L-methionine + H+ -> S-Adenosylmethioninamine + CO2 in the cytosol. Adenosylmethionine Decarboxylase (EC 4.1.1.50), no gene assigned.
- Allophanate + H2O + 3 H+ -> 2 CO2 + 2 Ammonium in the cytosol. allophanate hydrolase (EC 3.5.1.54), encoded by (U7Q_RS09555 or U7Q_RS05265) and (U7Q_RS09550 or U7Q_RS05270).
- 4-Guanidinobutanamide + H2O -> 4-Guanidinobutanoate + Ammonium in the cytosol. amidase (EC 3.5.1.4), encoded by U7Q_RS11790.
- H2O + 2-Phenylacetamide -> Ammonium + phenylacetate in the cytosol. amidase (EC 3.5.1.4), encoded by U7Q_RS11790.
- Acetamide + H2O -> Acetate + Ammonium in the cytosol. amidase (EC 3.5.1.4), encoded by U7Q_RS11790.
- Acrylamide + H2O -> acrylate + Ammonium in the cytosol. amidase (EC 3.5.1.4), encoded by U7Q_RS11790.
- L-arginine + H2O -> L-citrulline + Ammonium in the cytosol. Arginine deiminase (EC 3.5.3.6), encoded by U7Q_RS14870.
- L-arginine + H+ -> agmatinium(2+) + CO2 in the cytosol. arginine decarboxylase (EC 4.1.1.19), encoded by U7Q_RS04040.
- agmatinium(2+) + H2O -> Putrescine + Urea in the cytosol. agmatinase (EC 3.5.3.11), no gene assigned.
- H2O + 2 H+ + Urea -> CO2 + 2 Ammonium in the cytosol. urease (EC 3.5.1.5), encoded by (U7Q_RS13170 and U7Q_RS13175 and U7Q_RS13165) or (U7Q_RS13190 and U7Q_RS13180 and U7Q_RS13185 and U7Q_RS13195).
- ATP + CO2 + Ammonium <-> ADP + Carbamoyl phosphate + 2 H+ in the cytosol. Carbamate kinase (EC 2.7.2.2), encoded by U7Q_RS07380 or U7Q_RS14855.
- 2-Oxoglutarate + erythro-4-hydroxy-L-glutamate(1-) -> 4-hydroxy-2-oxoglutarate(2-) + L-glutamate in the cytosol. L-Erythro-4-Hydroxyglutamate:2-Oxoglutarate Aminotransferase (EC 2.6.1.1), encoded by U7Q_RS11415.
- 5-Methylthioadenosine + H2O -> 5-Methylthio-D-ribose + Adenine in the cytosol. methylthioadenosine nucleosidase (EC 3.2.2.16), encoded by U7Q_RS09500 and U7Q_RS09500.
- L-arginine + H+ + NADPH + O2 -> H2O + NADP+ + N-(omega)-Hydroxyarginine in the cytosol. Nitric Oxide Synthase (Intermediate Forming) (EC 1.14.13.39), encoded by U7Q_RS11310.
- NADPH + 2 N-(omega)-Hydroxyarginine + 2 O2 -> 2 L-citrulline + 2 H2O + H+ + NADP+ + 2 Nitric oxide in the cytosol. N-(omega)-Hydroxyarginine,NADPH:oxygen oxidoreductase (nitric-oxide-forming) (EC 1.14.13.165), encoded by U7Q_RS11310.
- NADP+ + L-proline <-> 1-Pyrroline-5-carboxylate + 2 H+ + NADPH in the cytosol. L-ProlineNADP+ 5-oxidoreductase (EC 1.5.1.2), encoded by U7Q_RS09035.
- NAD+ + L-proline -> 1-Pyrroline-5-carboxylate + 2 H+ + NADH in the cytosol. L-ProlineNAD+ 5-Oxidoreductase (EC 1.5.1.2, 1.5.99.8), encoded by U7Q_RS09035.
- FAD + L-proline -> 1-Pyrroline-5-carboxylate + FADH2 + H+ in the cytosol. Proline Dehydrogenase (EC 1.5.-.-, 1.5.99.8), encoded by U7Q_RS10300.
- trans-4-hydroxy-L-proline + FAD <-> L-1-Pyrroline-3-hydroxy-5-carboxylate + FADH2 + H+ in the cytosol. Proline dehydrogenase (trans-4-Hydroxy-L-proline) (EC 1.5.99.8), encoded by U7Q_RS10300.